Gut microbiome atlas model msp_0043: Fatty acid biosynthesis
Organism: Bacteroides coprocola (metagenomic species pangenome msp_0043)
46 reactions.
The model file names no subsystems; reactions are grouped by the subsystem or pathway that their identifiers have in BiGG, VMH, KEGG or MetaCyc, so a group may be only a fragment of its pathway.

reaction | equation | compartment | EC | gene rule | PMID
Acetyl-CoA:carbon-dioxide ligase (ADP-forming) | ATP + Acetyl-CoA + H2CO3 <-> ADP + Phosphate + H+ + Malonyl-CoA | cytosol | 6.4.1.2 | - | -
malonyl-ACP:[acyl-carrier-protein] transferase | Malonyl-CoA + ACP <-> CoA + Malonyl-acyl-carrierprotein- | cytosol | 2.3.1.0, 2.3.1.39, 2.3.1.85, 2.3.1.86 | - | -
Octanoyl-[acyl-carrier protein]:malonyl-[acyl-carrier-protein] | H+ + Octanoyl-ACP + Malonyl-acyl-carrierprotein- -> CO2 + 3-oxodecanoyl-acp + ACP | cytosol | 2.3.1.41, 2.3.1.85, 2.3.1.86, 2.3.1.179, 2.3.1.180 | - | -
(3R)-3-Hydroxydecanoyl-[acyl-carrier-protein]:NADP+ oxidoreductase | NADPH + H+ + 3-oxodecanoyl-acp -> NADP + (R)-3-Hydroxydecanoyl-[acyl-carrier protein] | cytosol | 1.1.1.100, 2.3.1.85, 2.3.1.86 | - | -
(3R)-3-Hydroxybutanoyl-[acyl-carrier-protein] hydro-lyase | (R)-3-Hydroxydecanoyl-[acyl-carrier protein] <-> H2O + (2E)-Decenoyl-[acp] | cytosol | 2.3.1.85, 2.3.1.86, 4.2.1.58, 4.2.1.60, 4.2.1.61 | - | -
Decanoyl-[acyl-carrier protein]:malonyl-CoA | NADH + H+ + (2E)-Decenoyl-[acp] -> NAD + Decanoyl-ACP | cytosol | 1.3.1.9, 2.3.1.86 | - | -
Decanoyl-[acyl-carrier protein]:malonyl-[acyl-carrier-protein] | H+ + Decanoyl-ACP + Malonyl-acyl-carrierprotein- -> CO2 + 3-oxododecanoyl-acp + ACP | cytosol | 2.3.1.41, 2.3.1.85, 2.3.1.86, 2.3.1.179, 2.3.1.180 | - | -
(3R)-3-Hydroxydodecanoyl-[acyl-carrier-protein]:NADP+ oxidoreductase | NADPH + H+ + 3-oxododecanoyl-acp -> NADP + D-3-Hydroxydodecanoyl-[acp] | cytosol | 1.1.1.100, 2.3.1.85, 2.3.1.86 | - | -
(3R)-3-Hydroxybutanoyl-[acyl-carrier-protein] hydro-lyase | D-3-Hydroxydodecanoyl-[acp] <-> H2O + (2E)-Dodecenoyl-[acp] | cytosol | 2.3.1.85, 2.3.1.86, 4.2.1.58, 4.2.1.60, 4.2.1.61 | - | -
Dodecanoyl-[acyl-carrier protein]:malonyl-CoA | NADH + H+ + (2E)-Dodecenoyl-[acp] -> NAD + Dodecanoyl-ACP | cytosol | 1.3.1.9, 2.3.1.86 | - | -
dodecanoyl-[acyl-carrier-protein]:malonyl-[acyl-carrier-protein] | H+ + Dodecanoyl-ACP + Malonyl-acyl-carrierprotein- -> CO2 + 3-oxotetradecanoyl-acp + ACP | cytosol | 2.3.1.41, 2.3.1.85, 2.3.1.86, 2.3.1.179, 2.3.1.180 | - | -
(3R)-3-Hydroxytetradecanoyl-[acyl-carrier-protein]:NADP+ | NADPH + H+ + 3-oxotetradecanoyl-acp -> NADP + HMA | cytosol | 1.1.1.100, 2.3.1.85, 2.3.1.86 | - | -
(3R)-3-Hydroxypalmitoyl-[acyl-carrier-protein] hydro-lyase | HMA <-> H2O + (2E)-Tetradecenoyl-[acp] | cytosol | 2.3.1.85, 2.3.1.86, 4.2.1.61 | - | -
Tetradecanoyl-[acyl-carrier protein]:malonyl-CoA | NADH + H+ + (2E)-Tetradecenoyl-[acp] -> NAD + Myristoyl-ACP | cytosol | 1.3.1.9, 2.3.1.86 | - | -
Tetradecanoyl-[acyl-carrier protein]:malonyl-[acyl-carrier-protein] | H+ + Myristoyl-ACP + Malonyl-acyl-carrierprotein- -> CO2 + 3-oxohexadecanoyl-acp + ACP | cytosol | 2.3.1.41, 2.3.1.85, 2.3.1.86, 2.3.1.179, 2.3.1.180 | - | -
(3R)-3-Hydroxypalmitoyl-[acyl-carrier-protein]:NADP+ oxidoreductase | NADPH + H+ + 3-oxohexadecanoyl-acp -> NADP + R-3-hydroxypalmitoyl-acyl-carrierprotein- | cytosol | 1.1.1.100, 2.3.1.85, 2.3.1.86 | - | -
(3R)-3-Hydroxypalmitoyl-[acyl-carrier-protein] hydro-lyase | R-3-hydroxypalmitoyl-acyl-carrierprotein- <-> H2O + (2E)-Hexadecenoyl-[acp] | cytosol | 2.3.1.85, 2.3.1.86, 4.2.1.61 | - | -
Hexadecanoyl-[acyl-carrier protein]:malonyl-CoA | NADH + H+ + (2E)-Hexadecenoyl-[acp] -> NAD + hexadecanoyl-acp | cytosol | 1.3.1.9, 2.3.1.86 | - | -
Hexadecanoyl-[acyl-carrier protein:malonyl-CoA | NADPH + H+ + (2E)-Hexadecenoyl-[acp] -> NADP + hexadecanoyl-acp | cytosol | 1.3.1.10, 2.3.1.85 | - | -
Tetradecanoyl-[acyl-carrier protein]:malonyl-CoA | NADPH + H+ + (2E)-Tetradecenoyl-[acp] -> NADP + Myristoyl-ACP | cytosol | 1.3.1.10, 2.3.1.85 | - | -
Dodecanoyl-[acyl-carrier-protein] hydrolase | H2O + Dodecanoyl-ACP -> H+ + ddca + ACP | cytosol | 3.1.2.21, 3.1.2.14 | - | -
Dodecanoyl-[acyl-carrier protein]: malonyl-CoA | NADPH + H+ + (2E)-Dodecenoyl-[acp] -> NADP + Dodecanoyl-ACP | cytosol | 1.3.1.10, 2.3.1.85 | - | -
fatty-acyl-ACP hydrolase | H2O + Decanoyl-ACP -> H+ + Decanoate + ACP | cytosol | 3.1.2.14, 3.1.2.- | - | -
Decanoyl-[acyl-carrier protein]:malonyl-CoA | NADPH + H+ + (2E)-Decenoyl-[acp] -> NADP + Decanoyl-ACP | cytosol | 1.3.1.10, 2.3.1.85 | - | -
butyryl-[acyl-carrier protein]:malonyl-[acyl-carrier-protein] | H+ + Butyryl-ACP + Malonyl-acyl-carrierprotein- -> CO2 + 3-Oxohexanoyl-[acp] + ACP | cytosol | 2.3.1.41, 2.3.1.85, 2.3.1.86, 2.3.1.179, 2.3.1.180 | - | -
(3R)-3-Hydroxyhexanoyl-[acyl-carrier-protein]:NADP+ oxidoreductase | NADPH + H+ + 3-Oxohexanoyl-[acp] -> NADP + D-3-Hydroxyhexanoyl-[acp] | cytosol | 1.1.1.100, 2.3.1.85, 2.3.1.86 | - | -
(3R)-3-Hydroxybutanoyl-[acyl-carrier-protein] hydro-lyase | D-3-Hydroxyhexanoyl-[acp] <-> H2O + (2E)-Hexenoyl-[acp] | cytosol | 2.3.1.85, 2.3.1.86, 4.2.1.58 | - | -
Hexanoyl-[acyl-carrier protein]:malonyl-CoA | NADH + H+ + (2E)-Hexenoyl-[acp] -> NAD + Hexanoyl-ACP | cytosol | 1.3.1.9, 2.3.1.86 | - | -
hexanoyl-[acyl-carrier protein]:malonyl-[acyl-carrier-protein] | H+ + Hexanoyl-ACP + Malonyl-acyl-carrierprotein- -> CO2 + 3-oxooctanoyl-acp + ACP | cytosol | 2.3.1.41, 2.3.1.85, 2.3.1.86, 2.3.1.179, 2.3.1.180 | - | -
(3R)-3-Hydroxyoctanoyl-[acyl-carrier-protein]:NADP+ oxidoreductase | NADPH + H+ + 3-oxooctanoyl-acp -> NADP + (R)-3-Hydroxyoctanoyl-[acyl-carrier protein] | cytosol | 1.1.1.100, 2.3.1.85, 2.3.1.86 | - | -
(3R)-3-Hydroxybutanoyl-[acyl-carrier-protein] hydro-lyase | (R)-3-Hydroxyoctanoyl-[acyl-carrier protein] <-> H2O + (2E)-Octenoyl-[acp] | cytosol | 2.3.1.85, 2.3.1.86, 4.2.1.58, 4.2.1.59, 4.2.1.61 | - | -
Octanoyl-[acyl-carrier protein]:malonyl-CoA | NADH + H+ + (2E)-Octenoyl-[acp] -> NAD + Octanoyl-ACP | cytosol | 1.3.1.9, 2.3.1.86 | - | -
fatty-acyl-ACP hydrolase | H2O + Octanoyl-ACP -> H+ + octanoate + ACP | cytosol | 3.1.2.14, 3.1.2.- | - | -
Octanoyl-[acyl-carrier protein]:malonyl-CoA | NADPH + H+ + (2E)-Octenoyl-[acp] -> NADP + Octanoyl-ACP | cytosol | 1.3.1.10, 2.3.1.85 | - | -
Hexanoyl-[acyl-carrier protein]:oxoacyl- and enoyl-reducing and | NADPH + H+ + (2E)-Hexenoyl-[acp] -> NADP + Hexanoyl-ACP | cytosol | 1.3.1.10, 2.3.1.85 | - | -
Acyl-[acyl-carrier-protein]:malonyl-[acyl-carrier-protein] | H+ + Malonyl-acyl-carrierprotein- + Acetyl-ACP -> CO2 + Acetoacetyl-ACP + ACP | cytosol | 2.3.1.41, 2.3.1.85, 2.3.1.86, 2.3.1.179, 2.3.1.180 | - | -
(3R)-3-Hydroxybutanoyl-[acyl-carrier protein]:NADP+ oxidoreductase | NADP + (R)-3-Hydroxybutanoyl-[acyl-carrier protein] <-> NADPH + H+ + Acetoacetyl-ACP | cytosol | 1.1.1.100, 2.3.1.85, 2.3.1.86 | - | -
Palmitate:CoA ligase (AMP-forming) | ATP + CoA + H+ + Palmitate -> PPi + AMP + Palmitoyl-CoA | cytosol | 6.2.1.3 | - | -
(3R)-3-Hydroxybutanoyl-[acyl-carrier-protein] hydro-lyase | (R)-3-Hydroxybutanoyl-[acyl-carrier protein] <-> H2O + But-2-enoyl-[acyl-carrier protein] | cytosol | 4.2.1.58 | - | -
Butyryl-[acyl-carrier protein]:malonyl-CoA | NADH + H+ + But-2-enoyl-[acyl-carrier protein] -> NAD + Butyryl-ACP | cytosol | 1.3.1.9, 2.3.1.86 | - | -
Butyryl-[acyl-carrier protein]:malonyl-CoA | NADPH + H+ + But-2-enoyl-[acyl-carrier protein] -> NADP + Butyryl-ACP | cytosol | 1.3.1.10 | - | -
Oleoyl-[acyl-carrier-protein] hydrolase | H2O + Octadecenoyl-ACP -> H+ + Oleate + ACP | cytosol | 3.1.2.14 | - | -
3oxoacyl-acp reductase (c18:0) | NADPH + H+ + 3-Oxostearoyl-[acp] -> NADP + 3-Hydroxystearoyl-[acp] | cytosol | 1.1.1.100 | - | -
3hydroxyacyl-acp dehydratase (c18:0) | H2O + (2E)-Octadecenoyl-[acp] -> 3-Hydroxystearoyl-[acp] | cytosol | 4.2.1.- | - | -
rxn07579 | NADH + H+ + (2E)-Octadecenoyl-[acp] -> NAD + Stearoyl-[acyl-carrier protein] | cytosol | 1.3.1.- | - | -
fatty-acyl-ACP hydrolase | H2O + Octadecanoyl-ACP -> H+ + ocdca + ACP | cytosol | 3.1.2.14 | - | -